# Galactose metabolism - Vibrio anguillarum 775
KEGG pathway van00052
Organism: Vibrio anguillarum 775 (Prokaryotes > Bacteria > other Gammaproteobacteria > Vibrio)
The steps and any description are KEGG's general ones. This genome's genes are matched to them by orthology.
Class: Metabolism > Carbohydrate metabolism

UDP-Gal biosynthesis, Gal => UDP-Gal (module M00554, complete in this genome):
(1) alpha-D-Galactose => alpha-D-Galactose 1-phosphate. ATP + alpha-D-Galactose <=> ADP + alpha-D-Galactose 1-phosphate (R01092, EC 2.7.1.6). Catalysed by galactokinase: VAA_03650.
(2) alpha-D-Galactose 1-phosphate <=> UDP-alpha-D-galactose. UDP-glucose + alpha-D-Galactose 1-phosphate <=> D-Glucose 1-phosphate + UDP-alpha-D-galactose (R00955, EC 2.7.7.12). Catalysed by UDPglucose--hexose-1-phosphate uridylyltransferase: VAA_03651.

Further reactions:
UDP-alpha-D-galactose <=> UDP-glucose. UDP-glucose <=> UDP-alpha-D-galactose (R00291, EC 5.1.3.2). Catalysed by UDP-glucose 4-epimerase: VAA_03652, VAA_01509.
D-Tagatose 6-phosphate <=> D-Tagatose 1,6-bisphosphate. D-Tagatose 6-phosphate + ATP <=> D-Tagatose 1,6-bisphosphate + ADP (R03236, EC 2.7.1.11). Catalysed by 6-phosphofructokinase 1: VAA_02577.
D-Tagatose 6-phosphate <=> D-Tagatose 1,6-bisphosphate. CTP + D-Tagatose 6-phosphate <=> CDP + D-Tagatose 1,6-bisphosphate (R03237, EC 2.7.1.11). Catalysed by 6-phosphofructokinase 1: VAA_02577.
D-Tagatose 6-phosphate <=> D-Tagatose 1,6-bisphosphate. UTP + D-Tagatose 6-phosphate <=> UDP + D-Tagatose 1,6-bisphosphate (R03238, EC 2.7.1.11). Catalysed by 6-phosphofructokinase 1: VAA_02577.
D-Tagatose 6-phosphate <=> D-Tagatose 1,6-bisphosphate. ITP + D-Tagatose 6-phosphate <=> IDP + D-Tagatose 1,6-bisphosphate (R03239, EC 2.7.1.11). Catalysed by 6-phosphofructokinase 1: VAA_02577.
Lactose => alpha-D-Glucose + D-Galactose. Lactose + H2O <=> alpha-D-Glucose + D-Galactose (R01678, EC 3.2.1.23). Catalysed by beta-galactosidase: VAA_00466.
Galactan => D-Galactose. Galactan + H2O <=> D-Galactose + Galactan (R01105, EC 3.2.1.23). Catalysed by beta-galactosidase: VAA_00466.
alpha-D-Galactosyl-(1->3)-1D-myo-inositol <=> D-Galactose + myo-Inositol. alpha-D-Galactosyl-(1->3)-1D-myo-inositol + H2O <=> myo-Inositol + D-Galactose (R01194, EC 3.2.1.22). Catalysed by alpha-galactosidase: VAA_02143.
Raffinose => Sucrose. Raffinose + H2O <=> D-Galactose + Sucrose (R01103, EC 3.2.1.22). Catalysed by alpha-galactosidase: VAA_02143.
Sucrose => D-Glucose + D-Fructose. Sucrose + H2O <=> D-Fructose + D-Glucose (R00801, EC 3.2.1.10, 3.2.1.26). Catalysed by oligo-1,6-glucosidase: VAA_02896; beta-fructofuranosidase: VAA_01379.
Raffinose => Melibiose. Raffinose + H2O <=> Melibiose + D-Fructose (R02410, EC 3.2.1.26). Catalysed by beta-fructofuranosidase: VAA_01379.
Melibiose => D-Galactose + D-Glucose. Melibiose + H2O <=> D-Galactose + D-Glucose (R01101, EC 3.2.1.22). Catalysed by alpha-galactosidase: VAA_02143.
Stachyose => D-Galactose + Raffinose. Stachyose + H2O <=> Raffinose + D-Galactose (R03634, EC 3.2.1.22). Catalysed by alpha-galactosidase: VAA_02143.
Stachyose => D-Gal alpha 1->6D-Gal alpha 1->6D-Glucose. Stachyose + H2O <=> D-Gal alpha 1->6D-Gal alpha 1->6D-Glucose + D-Fructose (R03635, EC 3.2.1.26). Catalysed by beta-fructofuranosidase: VAA_01379.
D-Gal alpha 1->6D-Gal alpha 1->6D-Glucose => Melibiose + D-Galactose. D-Gal alpha 1->6D-Gal alpha 1->6D-Glucose + H2O <=> D-Galactose + Melibiose (R05549, EC 3.2.1.22). Catalysed by alpha-galactosidase: VAA_02143.
D-Glucose 1-phosphate <=> UDP-glucose. UTP + D-Glucose 1-phosphate <=> Diphosphate + UDP-glucose (R00289, EC 2.7.7.9). Catalysed by UTP--glucose-1-phosphate uridylyltransferase: VAA_01741.
D-Glucose 1-phosphate <=> alpha-D-Glucose 6-phosphate (R00959, EC 5.4.2.2). Catalysed by phosphoglucomutase: VAA_03420.
3-beta-D-Galactosyl-sn-glycerol <=> Glycerol + D-Galactose. 3-beta-D-Galactosyl-sn-glycerol + H2O <=> D-Galactose + Glycerol (R01104, EC 3.2.1.22). Catalysed by alpha-galactosidase: VAA_02143.
Epimelibiose <=> D-Mannose + D-Galactose. Epimelibiose + H2O <=> D-Mannose + D-Galactose (R01329, EC 3.2.1.22). Catalysed by alpha-galactosidase: VAA_02143.
Melibiitol <=> D-Sorbitol + D-Galactose. Melibiitol + H2O <=> D-Sorbitol + D-Galactose (R02926, EC 3.2.1.22). Catalysed by alpha-galactosidase: VAA_02143.

Modules complete in this genome:
UDP-Gal biosynthesis, Gal => UDP-Gal (M00554)
